CoA synthesis in Campylobacter jejuni subsp jejuni 2008 1025
Subsystem of AGORA2 Campylobacter jejuni subsp jejuni 2008 1025, a genome-scale metabolic model of Campylobacter jejuni subsp jejuni 2008 1025, version 2.01. It holds 12 reactions and 11 genes.

1. acyl-carrier protein synthase, EC 2.7.8.7
   apoprotein + CoA -> acyl carrier protein + H+ + adenosine 3,5-bismonophosphate(4-)  (cytosol)
   Genes: CJE145_RS01370

2. ATP:Pantothenate 4-Phosphotransferase, EC 2.7.1.33
   ATP + pantetheine <-> ADP + H+ + Pantetheine 4-phosphate  (cytosol)
   Genes: 889250.3.406_9.peg

3. Phosphopantetheine Adenylyltransferase (Ec 2.7.7.3)
   ATP + H+ + Pantetheine 4-phosphate -> Dephospho-CoA + Diphosphate  (cytosol)
   Genes: 889250.3.1312_15.peg

4. Dephospho Coenzyme A Kinase, EC 2.7.1.24
   ATP + Dephospho-CoA -> ADP + CoA + H+  (cytosol)
   Genes: 889250.3.672_12.peg

5. 2 dehydropantoate formaldehyde lyase 3 methyl 2 oxobutanoate forming
   2-Dehydropantoate <-> 3-methyl-2-oxobutanoate + formaldehyde  (cytosol)
   Genes: CJE145_RS02540

6. 3-methyl-2-oxobutanoate hydroxymethyltransferase, EC 2.1.2.11
   3-methyl-2-oxobutanoate + H2O + 5,10-Methylenetetrahydrofolate -> 2-Dehydropantoate + 5,6,7,8-Tetrahydrofolate  (cytosol)
   Genes: 889250.3.216.peg

7. 2 dehydropantoate 2 reductase, EC 1.1.1.169
   2-Dehydropantoate + H+ + NADPH <-> NADP+ + (R)-Pantoate  (cytosol)
   Genes: CJE145_RS01755 or WP_002858483.1

8. pantothenate synthase, EC 6.3.2.1
   beta-alanine + ATP + (R)-Pantoate -> AMP + H+ + (R)-Pantothenate + Diphosphate  (cytosol)
   Genes: 889250.3.217.peg

9. Pantothenate Kinase, EC 2.7.1.33
   ATP + (R)-Pantothenate -> D-4-Phosphopantothenate + ADP + H+  (cytosol)
   Genes: 889250.3.406_9.peg

10. Phosphopantothenate-Cysteine Ligase, EC 6.3.2.-, 6.3.2.5
   D-4-Phosphopantothenate + ATP + L-cysteine -> N-((R)-4-Phosphopantothenoyl)-L-cysteine + AMP + H+ + Diphosphate  (cytosol)
   Genes: CJE145_RS01045

11. Phosphopantothenoylcysteine Decarboxylase, EC 4.1.1.36
   N-((R)-4-Phosphopantothenoyl)-L-cysteine + H+ -> CO2 + Pantetheine 4-phosphate  (cytosol)
   Genes: 889250.3.1562.peg

12. (R)-4-Phosphopantothenate:L-Cysteine Ligase Ec:6.3.2.5
   D-4-Phosphopantothenate + CTP + L-cysteine -> N-((R)-4-Phosphopantothenoyl)-L-cysteine + CMP + H+ + Diphosphate  (cytosol)
   Genes: 889250.3.1562.peg

Genes: CJE145_RS02540, CJE145_RS01370, 889250.3.672_12.peg, CJE145_RS01755, WP_002858483.1, 889250.3.216.peg, 889250.3.217.peg, 889250.3.406_9.peg, 889250.3.1562.peg, CJE145_RS01045, 889250.3.1312_15.peg